Polyprenyl Metabolism in an organism or community that the file does not name
Subsystem of GCF_001425355 (apachecolab/GEM-Generation-Pipeline), a genome-scale metabolic model of an organism or community that the file does not name. It holds 3 reactions and 1 gene.
The model file names no subsystems; reactions are grouped by the subsystem or pathway that their identifiers have in BiGG, VMH, KEGG or MetaCyc, so a group may be only a fragment of its pathway.

1. Decaprenyl synthase, EC 2.5.1.91
   Farnesyl diphosphate + 7 Isopentenyl diphosphate → All trans Decaprenyl diphosphate + 7 Diphosphate  (cytosol)
   Genes: WP_055986704.1
   Rhea 27802, 27803; KEGG R09249; MetaNetX MNXR97778

2. Undecaprenyl-diphosphate synthase
   All trans Decaprenyl diphosphate + Isopentenyl diphosphate + H+ → Diphosphate + Undecaprenyl diphosphate  (cytosol)
   Genes: WP_055986704.1
   MetaNetX MNXR105052

3. 2C-methyl-D-erythritol 2,4 cyclodiphosphate dehydratase
   2-C-methyl-D-erythritol 2,4-cyclodiphosphate + H+ → 1-hydroxy-2-methyl-2-(E)-butenyl 4-diphosphate + H2O  (cytosol)
   MetaNetX MNXR101447